One subsystem of Automatically generated from KEGG database (eljungqvist/eciGEL), a genome-scale metabolic model of an organism or community that the file does not name: 4 reactions and 3 genes.

- Oxygen + Reduced FMN + 3-Hydroxy-9,10-secoandrosta-1,3,5(10)-triene-9,17-dione → H2O + FMN + H+ + 3,4-Dihydroxy-9,10-secoandrosta-1,3,5(10)-triene-9,17-dione in the cytosol. 3-hydroxy-9,10-secoandrosta-1,3,5(10)-triene-9,17-dione,FMNH2:oxygen oxidoreductase (EC 1.14.14.12), encoded by IB49_07205. Included by getKEGGModelForOrganism (using HMMs)
- NAD+ + Epiandrosterone ⇌ NADH + H+ + 5alpha-Androstane-3,17-dione in the cytosol. epiandrosterone:NAD+ oxidoreductase (EC 1.1.1.51), encoded by IB49_00335. Included by getKEGGModelForOrganism (using HMMs)
- NAD+ + Dehydroepiandrosterone ⇌ NADH + H+ + 5-Androstene-3,17-dione in the cytosol. dehydroepiandrosterone:NAD+ oxidoreductase (EC 1.1.1.51), encoded by IB49_00335. Included by getKEGGModelForOrganism (using HMMs)
- ATP + CoA + 3-[(3aS,4S,7aS)-7a-Methyl-1,5-dioxo-octahydro-1H-inden-4-yl]propanoate ⇌ Diphosphate + AMP + 3-[(3aS,4S,7aS)-7a-Methyl-1,5-dioxo-octahydro-1H-inden-4-yl]propanoyl-CoA in the cytosol. 3-[(3aS,4S,7aS)-7a-methyl-1,5-dioxo-octahydro-1H-inden-4-yl]propanoate:CoA ligase (AMP-forming) (EC 6.2.1.41), encoded by IB49_18355. Included by getKEGGModelForOrganism (using HMMs)

Subsystem: Steroid degradation